One subsystem of P. pastoris model iMT1026 v3 (Ampholyt/ppa-yli-comparison), a genome-scale metabolic model of Komagataella phaffii GS115: 53 reactions and 37 genes.

reaction | equation | compartment | EC | gene rule | PMID
episterol ester hydrolase, yeast-specific (extracellular) | H2O + episterol ester, yeast-specific → H+ + Average fatty acid + episterol | extracellular space | - | PAS_chr2-1_0409 | -
ergosterol ester hydrolase, yeast-specific (extracellular) | H2O + ergosterol ester, yeast-specific → H+ + Average fatty acid + Ergosterol | extracellular space | - | PAS_chr2-1_0409 | -
fecosterol ester hydrolase, yeast-specific (extracellular | H2O + fecosterol ester, yeast-specific → H+ + Average fatty acid + fecosterol | extracellular space | - | PAS_chr2-1_0409 | -
lanosterol ester hydrolase, yeast-specific (extracellular) | H2O + lanosterol ester, yeast-specific → H+ + Average fatty acid + Lanosterol | extracellular space | - | PAS_chr2-1_0409 | -
zymosterol ester hydrolase, yeast-specific (extracellular) | H2O + zymosterol ester, yeast-specific → H+ + Average fatty acid + zymosterol | extracellular space | - | PAS_chr2-1_0409 | -
Hydroxymethylglutaryl CoA synthase, mitochondrial | H+ + CoA + Hydroxymethylglutaryl-CoA ⇌ H2O + Acetyl-CoA + Acetoacetyl-CoA | mitochondria | 4.1.3.5 | PAS_chr2-1_0191 | -
mevalonate kinase (ctp) | CTP + (R)-Mevalonate → H+ + CDP + (R)-5-Phosphomevalonate | cytosol | 2.7.1.36 | PAS_chr1-3_0187 | -
phosphomevalonate kinase | ATP + (R)-5-Phosphomevalonate → ADP + (R)-5-Diphosphomevalonate | cytosol | 2.7.4.2 | PAS_chr2-2_0318 | -
diphosphomevalonate decarboxylase | ATP + (R)-5-Diphosphomevalonate → Phosphate + CO2 + ADP + Isopentenyl diphosphate | cytosol | 4.1.1.33 | PAS_chr1-4_0003 | -
Farnesyl diphosphate:Isopentenyl diphosphate farnesyl cistransferase | 13 Isopentenyl diphosphate + Farnesyl diphosphate → 13 Diphosphate + Dehydrodolichol diphosphate | cytosol | 2.5.1.31, 2.5.1.- | PAS_chr4_0818 or PAS_chr1-1_0424 | -
Dehydrodolichol-PP phosphatase | H2O + Dehydrodolichol diphosphate → Diphosphate + Dehydrodolichol | cytosol | - | PAS_chr3_0198 or PAS_chr1-1_0498 | -
Dehydrodolichol saturase | H+ + NADPH + Dehydrodolichol ⇌ NADP + Dolichol | cytosol | - | PAS_chr1-4_0673 | -
Coq1 | 2 Isopentenyl diphosphate + Geranylgeranyl diphosphate → 2 Diphosphate + all-trans-Hexaprenyl diphosphate | cytosol | 2.5.1.82 | PAS_chr3_0291 or PAS_chr4_0819 | -
dimethylallyltranstransferase | Isopentenyl diphosphate + Dimethylallyl diphosphate → Diphosphate + Geranyl diphosphate | cytosol | 2.5.1.1 | PAS_chr1-4_0314 or PAS_chr3_1007 | -
geranyltranstransferase | Isopentenyl diphosphate + Geranyl diphosphate → Diphosphate + Farnesyl diphosphate | cytosol | 2.5.1.10 | PAS_chr1-4_0314 or PAS_chr3_1007 | -
farnesyltranstransferase | Isopentenyl diphosphate + Farnesyl diphosphate → Diphosphate + Geranylgeranyl diphosphate | cytosol | 2.5.1.29 | PAS_chr3_1007 | -
Squalene synthase | H+ + NADPH + 2 Farnesyl diphosphate → 2 Diphosphate + NADP + Squalene | cytosol | 2.5.1.21 | PAS_chr3_0317 | -
isopentenyl-diphosphate D-isomerase | Isopentenyl diphosphate ⇌ Dimethylallyl diphosphate | cytosol | 5.3.3.2 | PAS_chr1-4_0429 | -
mevalonate kinase (gtp) | GTP + (R)-Mevalonate → H+ + GDP + (R)-5-Phosphomevalonate | cytosol | 2.7.1.36 | PAS_chr1-3_0187 | -
mevalonate kinase (utp) | UTP + (R)-Mevalonate → H+ + UDP + (R)-5-Phosphomevalonate | cytosol | 2.7.1.36 | PAS_chr1-3_0187 | -
C-s24 sterol reductase, endoplamic reticular | H+ + NADPH + Ergosta-5,7,22,24,(28)-tetraen-3beta-ol → NADP + Ergosterol | endoplasmic Reticulum | 1.3.1.71 | PAS_chr4_0063 or PAS_chr4_0737 | -
Hydroxymethylglutaryl CoA reductase | 2 NADP + CoA + (R)-Mevalonate ⇌ 2 H+ + 2 NADPH + Hydroxymethylglutaryl-CoA | cytosol | 1.1.1.34 | PAS_chr2-2_0230 | -
Hydroxymethylglutaryl CoA synthase | H+ + CoA + Hydroxymethylglutaryl-CoA ⇌ H2O + Acetyl-CoA + Acetoacetyl-CoA | cytosol | 2.3.3.10 | PAS_chr2-1_0191 | -
lanosterol synthase | (S)-2,3-Epoxysqualene → Lanosterol | cytosol | 5.4.99.7 | PAS_chr2-1_0391 | -
cytochrome P450 lanosterol 14-alpha-demethylase (NAD) | 2 H+ + 3 Oxygen + 3 NADH + Lanosterol → 4 H2O + 3 NAD+ + Formate + 4,4-dimethylcholesta-8,14,24-trienol | cytosol | - | PAS_chr3_0957 or PAS_chr4_0953 or PAS_chr4_0737 or PAS_chr4_0149 | -
C-14 sterol reductase | H+ + NADPH + 4,4-dimethylcholesta-8,14,24-trienol → NADP + 4,4-dimethylzymosterol | cytosol | 1.3.1.70 | PAS_chr1-1_0411 or PAS_chr4_0063 | -
C-4 sterol methyl oxidase (4,4-dimethylzymosterol) | 2 H+ + 3 Oxygen + 3 NADPH + 4,4-dimethylzymosterol → 4 H2O + 3 NADP + 4alpha-Methylzymosterol-4-carboxylate | cytosol | 1.14.13.72 | PAS_chr3_0053 | -
C-3 sterol dehydrogenase (4-methylzymosterol) | NAD+ + 4alpha-Methylzymosterol-4-carboxylate → CO2 + NADH + 4-Methylzymosterol intermediate 2 | cytosol | 1.1.1.170 | PAS_chr1-4_0604 | -
C-3 sterol keto reductase (4-methylzymosterol) | H+ + NADPH + 4-Methylzymosterol intermediate 2 → NADP + 4-methylzymosterol | cytosol | 1.1.1.270 | PAS_chr2-1_0628 | -
C-4 sterol methyl oxidase (4-methylzymosterol) | 2 H+ + 3 Oxygen + 3 NADPH + 4-methylzymosterol → 4 H2O + 3 NADP + zymosterol intermediate 1 (4alpha-carboxy-5alpha-cholesta-8,24-dien-3beta-ol) | cytosol | - | - | -
C-3 sterol dehydrogenase (zymosterol) | NAD+ + zymosterol intermediate 1 (4alpha-carboxy-5alpha-cholesta-8,24-dien-3beta-ol) → CO2 + NADH + zymosterol intermediate 2 | cytosol | 5.3.3.1 | - | -
C-3 sterol keto reductase (zymosterol) | H+ + NADPH + zymosterol intermediate 2 → NADP + zymosterol | cytosol | - | - | -
S-adenosyl-methionine delta-24-sterol-c-methyltransferase | S-Adenosyl-L-methionine + zymosterol → H+ + S-Adenosyl-L-homocysteine + fecosterol | cytosol | 2.1.1.41 | PAS_chr3_0371 | -
C-8 sterol isomerase | fecosterol → episterol | cytosol | - | PAS_chr4_0198 | -
C-5 sterol desaturase | H+ + Oxygen + NADPH + episterol → 2 H2O + NADP + ergosta-5,7,24(28)-trienol | cytosol | 1.3.3.- | PAS_chr1-4_0367 | -
C-22 sterol desaturase (NAD) | H+ + Oxygen + NADH + ergosta-5,7,24(28)-trienol → 2 H2O + NAD+ + Ergosta-5,7,22,24,(28)-tetraen-3beta-ol | cytosol | - | PAS_chr4_0953 or PAS_chr3_0507 or PAS_chr4_0737 or PAS_chr4_0149 | -
C-22 sterol desaturase (NADP) | H+ + Oxygen + NADPH + ergosta-5,7,24(28)-trienol → 2 H2O + NADP + Ergosta-5,7,22,24,(28)-tetraen-3beta-ol | cytosol | 1.14.14.- | PAS_chr4_0806 or PAS_chr3_0507 | -
Acyl-CoA:episterol acyltransferase, yeast-specific | Average acyl-CoA + episterol → CoA + episterol ester, yeast-specific | cytosol | 2.3.1.26 | PAS_chr3_0467 | -
episterol ester hydrolase, yeast-specific | H2O + episterol ester, yeast-specific → H+ + Average fatty acid + episterol | cytosol | 3.1.1.13 | PAS_chr3_0252 or PAS_chr2-1_0409 | -
Acyl-CoA:fecosterol acyltransferase, yeast-specific | Average acyl-CoA + fecosterol → CoA + fecosterol ester, yeast-specific | cytosol | 2.3.1.26 | PAS_chr3_0467 | -
fecosterol ester hydrolase, yeast-specific | H2O + fecosterol ester, yeast-specific → H+ + Average fatty acid + fecosterol | cytosol | 3.1.1.13 | PAS_chr3_0252 or PAS_chr2-1_0409 | -
Acyl-CoA:zymosterol acyltransferase, yeast-specific | Average acyl-CoA + zymosterol → CoA + zymosterol ester, yeast-specific | cytosol | 2.3.1.26 | PAS_chr3_0467 | -
zymosterol ester hydrolase, yeast-specific | H2O + zymosterol ester, yeast-specific → H+ + Average fatty acid + zymosterol | cytosol | 3.1.1.13 | PAS_chr3_0252 or PAS_chr2-1_0409 | -
lanosterol delta24-reductase | H+ + NADPH + Lanosterol ⇌ NADP + 24,25-Dihydrolanosterol | cytosol | 1.3.1.72 | - | -
cytochrome P450 lanosterol 14-alpha-demethylase (NADP) | 2 H+ + 3 Oxygen + 3 NADPH + Lanosterol → 4 H2O + 3 NADP + Formate + 4,4-dimethylcholesta-8,14,24-trienol | cytosol | 1.14.13.70 | PAS_chr3_0957 or PAS_chr1-3_0212 or PAS_chr4_0806 | -
Acyl-CoA:lanosterol acyltransferase, yeast-specific | Average acyl-CoA + Lanosterol → CoA + lanosterol ester, yeast-specific | cytosol | 2.3.1.26 | PAS_chr3_0467 | -
lanosterol ester hydrolase, yeast-specific | H2O + lanosterol ester, yeast-specific → H+ + Average fatty acid + Lanosterol | cytosol | 3.1.1.13 | PAS_chr3_0252 or PAS_chr2-1_0409 | -
mevalonate kinase (atp) | ATP + (R)-Mevalonate → H+ + ADP + (R)-5-Phosphomevalonate | cytosol | 2.7.1.36 | PAS_chr1-3_0187 | -
Squalene epoxidase, endoplasmic reticular (NAD) | H+ + Oxygen + Squalene + NADH → H2O + (S)-2,3-Epoxysqualene + NAD+ | endoplasmic Reticulum | 1.14.99.7 | PAS_chr3_0124 or PAS_chr4_0953 or PAS_chr4_0737 or PAS_chr4_0149 | -
Squalene epoxidase, endoplasmic reticular (NADP) | H+ + Oxygen + Squalene + NADPH → H2O + (S)-2,3-Epoxysqualene + NADP | endoplasmic Reticulum | 1.14.99.7 | PAS_chr4_0806 or PAS_chr3_0124 | -
Acyl-CoA:ergosterol acyltransferase, yeast-specific | Average acyl-CoA + Ergosterol → CoA + ergosterol ester, yeast-specific | cytosol | 2.3.1.26 | PAS_chr3_0467 | -
ergosterol ester hydrolase, yeast-specific | H2O + ergosterol ester, yeast-specific → H+ + Average fatty acid + Ergosterol | cytosol | 3.1.1.13 | PAS_chr3_0252 or PAS_chr2-1_0409 | -
UDP-glucose:ergosterol glucosyltransferase | UDP-glucose + Ergosterol → H+ + UDP + ergosterol 3-beta-D-glucoside | cytosol | 2.4.1.173 | PAS_chr4_0167 | -

Subsystem: Sterol Metabolism